AGORA2 Enterococcus faecalis DAPTO 516: Nucleotide interconversion
Organism: Enterococcus faecalis DAPTO 516
75 reactions and 56 genes.

reaction | equation | compartment | EC | gene rule | PMID
23PDE2: 2,3-Cyclic UMP 3-nucleotidohydrolase | 2,3-cyclic UMP(1-) + Water => 3-UMP(2-) + proton | cytosol | 3.1.4.16 | WP_002368302.1 or HMPREF9493_RS17195 or HMPREF9493_RS04100 | -
23PDE4: 2,3-Cyclic CMP 3-nucleotidohydrolase | 2,3-Cyclic CMP + Water => 3-cmp + proton | cytosol | 3.1.4.16 | WP_002368302.1 or HMPREF9493_RS17195 or HMPREF9493_RS04100 | -
23PDE7: 2,3-Cyclic AMP 3-nucleotidohydrolase | 2,3-Cyclic AMP + Water => 3-AMP(2-) + proton | cytosol | 3.1.4.16 | WP_002368302.1 or HMPREF9493_RS17195 or HMPREF9493_RS04100 | -
23PDE9: 2,3-Cyclic GMP 3-nucleotidohydrolase | 2,3-Cyclic GMP + Water => 3-GMP + proton | cytosol | 3.1.4.16 | HMPREF9493_RS04100 or HMPREF9493_RS17195 or WP_002368302.1 | -
ADK1: Adenylate Kinase | AMP + ATP <=> 2 ADP | cytosol | 2.7.4.3 | 749490.3.276_17.peg | -
ADK3: Adentylate Kinase (GTP) | AMP + GTP <=> ADP + GDP | cytosol | 2.7.4.10, 2.7.4.4 | 749490.3.276_17.peg | -
ADNCYC: Adenylate Cyclase | ATP => 3,5-cyclic AMP(1-) + Diphosphate | cytosol | 4.6.1.1 | (WP_002368841.1 or HMPREF9493_RS13545) or (HMPREF9493_RS13545 or WP_002368841.1) | -
ADPRDP: ADPribose Diphosphatase | ADPribose + Water => AMP + 2 proton + alpha-D-Ribose 5-phosphate | cytosol | 3.6.1.13 | HMPREF9493_RS18315 or WP_002368827.1 | -
BPNT: 3, 5-Bisphosphate Nucleotidase | Water + adenosine 3,5-bismonophosphate(4-) => AMP + hydrogenphosphate | cytosol | 3.1.3.7, 3.1.3.97 | - | -
CYTDK1: ATPcytidine 5-Phosphotransferase | ATP + Cytidine => ADP + CMP + proton | cytosol | 2.7.1.213, 2.7.1.48 | HMPREF9493_RS17720 or WP_002355702.1 | -
CYTDK2: cytidine kinase (GTP) | Cytidine + GTP => CMP + GDP + proton | cytosol | 2.7.1.213, 2.7.1.48 | HMPREF9493_RS17720 or WP_002355702.1 | -
CYTK1: Cytidylate Kinase (CMP) | ATP + CMP <=> ADP + CDP | cytosol | 2.7.4.14, 2.7.4.25 | HMPREF9493_RS09560 or WP_002357612.1 | -
ADK5: adenylate kinase (CTP) | AMP + CTP <=> ADP + CDP | cytosol | - | 749490.3.276_17.peg | -
NDPK3: Nucleoside-Diphosphate Kinase (ATP:CDP) | ATP + CDP <=> ADP + CTP | cytosol | 2.7.4.6 | HMPREF9493_RS15905 or WP_002381321.1 | -
RNTR3: ribonucleoside-triphosphate reductase (CTP) | CTP + Reduced thioredoxin => dCTP + Water + Oxidized thioredoxin | cytosol | 1.17.4.2 | HMPREF9493_RS18065 | -
ADK8: adenylate kinase (dCTP) | AMP + dCTP <=> ADP + dCDP | cytosol | - | 749490.3.276_17.peg | -
CYTK2: Cytidylate Kinase (dCMP) | ATP + dCMP <=> ADP + dCDP | cytosol | 2.7.4.13, 2.7.4.14, 2.7.4.25 | WP_002357612.1 or HMPREF9493_RS09560 | -
NDPK7: Nucleoside-Diphosphate Kinase (ATP:dCDP) | ATP + dCDP <=> ADP + dCTP | cytosol | 2.7.4.6 | HMPREF9493_RS15905 or WP_002381321.1 | -
RNDR3: Ribonucleoside-Diphosphate Reductase (CDP) | CDP + Reduced thioredoxin => dCDP + Water + Oxidized thioredoxin | cytosol | 1.17.4.1 | (HMPREF9493_RS09265 or HMPREF9493_RS16680) and HMPREF9493_RS16670 and HMPREF9493_RS16675 | -
DURIK1: Deoxyuridine Kinase (ATP:Deoxyuridine) | ATP + Deoxyuridine => ADP + dUMP + proton | cytosol | 2.7.1.145, 2.7.1.21 | HMPREF9493_RS14195 or WP_002356618.1 | -
TMDS: Thymidylate Synthase | dUMP + 5,10-Methylenetetrahydrofolate => 7,8-Dihydrofolate + dTMP | cytosol | 2.1.1.45 | 749490.3.1187_20.peg | -
DTMPK: DTMP Kinase | ATP + dTMP => ADP + dTDP | cytosol | 2.7.4.12, 2.7.4.13, 2.7.4.9 | WP_002356366.1 or HMPREF9493_RS18015 | -
ADK10: adenylate kinase (dTTP) | AMP + dTTP <=> ADP + dTDP | cytosol | - | 749490.3.276_17.peg | -
NDPK4: Nucleoside-Diphosphate Kinase (ATP:dTDP) | ATP + dTDP <=> ADP + dTTP | cytosol | 2.7.4.6 | HMPREF9493_RS15905 or WP_002381321.1 | -
URIDK3: ATP:dUMP Phosphotransferase | ATP + dUMP <=> ADP + dUDP | cytosol | 3.2.1.18 | HMPREF9493_RS13000 or WP_002354915.1 or HMPREF9493_RS14005 or WP_002389817.1 | -
ADK11: adenylate kinase (dUTP) | AMP + dUTP <=> ADP + dUDP | cytosol | - | 749490.3.276_17.peg | -
NDPK6: Nucleoside-Diphosphate Kinase (ATP:dUDP) | ATP + dUDP <=> ADP + dUTP | cytosol | 2.7.4.6 | HMPREF9493_RS15905 or WP_002381321.1 | -
DURIPP: Deoxyuridine Phosphorylase | Deoxyuridine + hydrogenphosphate <=> 2-Deoxy-D-ribose 1-phosphate + uracil | cytosol | 2.4.2.1, 2.4.2.2, 2.4.2.3, 2.4.2.4 | (HMPREF9493_RS04820 or HMPREF9493_RS04825) or (WP_002368572.1 or HMPREF9493_RS04770) or (WP_002356180.1 or WP_002359338.1) | -
INSH: Inosine hydrolase | Water + Inosine => Hypoxanthine + D-ribose | cytosol | 3.2.2.8 | WP_002368899.1 or HMPREF9493_RS11625 | -
HXAND: hypoxanthine dehydrogenase | Water + Hypoxanthine + Nicotinamide adenine dinucleotide => proton + Nicotinamide adenine dinucleotide - reduced + Xanthine | cytosol | 1.17.1.4 | HMPREF9493_RS14125 or HMPREF9493_RS14125 | -
PUNP7: Purine-Nucleoside Phosphorylase (Xanthosine) | hydrogenphosphate + xanthosine <=> alpha-D-Ribose 1-phosphate + Xanthine | cytosol | 2.4.2.-, 2.4.2.1 | (HMPREF9493_RS04825 or HMPREF9493_RS04820) or (WP_002359338.1 or WP_002356180.1) | -
PUNP1: Purine-Nucleoside Phosphorylase (Adenosine) | Adenosine + hydrogenphosphate <=> Adenine + alpha-D-Ribose 1-phosphate | cytosol | 2.4.2.1 | (HMPREF9493_RS04820 or HMPREF9493_RS04825) or (WP_002356180.1 or WP_002359338.1) | -
ADD: adenine deaminase | Adenine + Water + proton => Hypoxanthine + Ammonium | cytosol | 3.5.4.2 | HMPREF9493_RS07955 or WP_002390123.1 | -
NDPK1: Nucleoside-Diphosphate Kinase (ATP:GDP) | ATP + GDP <=> ADP + GTP | cytosol | 2.7.4.6 | HMPREF9493_RS15905 or WP_002381321.1 | -
NDPK10: Nucleoside-Diphosphate Kinase (ATP:DIDP) | ATP + dIDP <=> ADP + dITP(4-) | cytosol | 2.7.4.6 | WP_002381321.1 | -
NDPK2: Nucleoside-Diphosphate Kinase (ATP:UDP) | ATP + UDP <=> ADP + UTP | cytosol | 2.7.4.6 | 749490.3.2419_16.peg | -
CTPS1: CTP Synthase (NH3) | ATP + Ammonium + UTP => ADP + CTP + 2 proton + hydrogenphosphate | cytosol | 6.3.4.2 | HMPREF9493_RS04680 | -
CYTDK4: UTPcytidine 5-phosphotransferase | Cytidine + UTP => CMP + proton + UDP | cytosol | 2.7.1.48 | HMPREF9493_RS17720 or WP_002355702.1 | -
RNTR4: ribonucleoside-triphosphate reductase (UTP) | Reduced thioredoxin + UTP => dUTP + Water + Oxidized thioredoxin | cytosol | 1.17.4.2 | HMPREF9493_RS18065 | -
UTPATPT: Uridine triphosphate:AMP phosphotransferase | AMP + UTP <=> ADP + UDP | cytosol | 2.7.4.10 | 749490.3.276_17.peg | -
NPPH: ATP:nucleoside-phosphate phosphotransferase | ATP + Nucleoside phosphate <=> ADP + Nucleoside diphosphate | cytosol | - | HMPREF9493_RS13000 or WP_002354915.1 or HMPREF9493_RS14005 or WP_002389817.1 | -
NTD7: 5-Nucleotidase (AMP) | AMP + Water => Adenosine + hydrogenphosphate | cytosol | 3.1.3.5 | HMPREF9493_RS17195 or WP_002386325.1 | -
ADNK1: Adenosine Kinase | Adenosine + ATP => ADP + AMP + proton | cytosol | 2.7.1.20, 2.7.1.74 | HMPREF9493_RS14860 or WP_002390402.1 | -
RNDR1: Ribonucleoside-Diphosphate Reductase (ADP) | ADP + Reduced thioredoxin => dADP + Water + Oxidized thioredoxin | cytosol | 1.17.4.1 | HMPREF9493_RS16670 and (HMPREF9493_RS09265 or HMPREF9493_RS16680) and HMPREF9493_RS16675 | -
ADK7: adenylate kinase (dATP) | AMP + dATP <=> ADP + dADP | cytosol | - | 749490.3.276_17.peg | -
GK2: guanylate kinase (GMPdATP) | dATP + GMP <=> dADP + GDP | cytosol | 2.7.4.8 | HMPREF9493_RS13000 or WP_002354915.1 or HMPREF9493_RS14005 or WP_002389817.1 | -
NDPK8: Nucleoside-Diphosphate Kinase (ATP:dADP) | ATP + dADP <=> ADP + dATP | cytosol | 2.7.4.6 | HMPREF9493_RS15905 or WP_002381321.1 | -
r0345: ATP:AMP Phosphotransferase Ec:2.7.4.11 | ATP + dAMP(2-) <=> ADP + dADP | cytosol | 2.7.4.11 | HMPREF9493_RS05010 or WP_002356223.1 | -
RNDR2: Ribonucleoside-Diphosphate Reductase (GDP) | GDP + Reduced thioredoxin => dGDP + Water + Oxidized thioredoxin | cytosol | 1.17.4.1 | (HMPREF9493_RS09265 or HMPREF9493_RS16680) and HMPREF9493_RS16670 and HMPREF9493_RS16675 | -
ADK9: adenylate kinase (dGTP) | AMP + dGTP <=> ADP + dGDP | cytosol | - | 749490.3.276_17.peg | -
DGK1: Deoxyguanylate Kinase (dGMP:ATP) | ATP + dGMP <=> ADP + dGDP | cytosol | 2.7.4.12, 2.7.4.13, 2.7.4.8 | (WP_002354915.1 or HMPREF9493_RS13000 or WP_002389817.1 or HMPREF9493_RS14005) or (WP_002354915.1 or HMPREF9493_RS13000 or WP_002389817.1 or HMPREF9493_RS14005) | -
NDPK5: Nucleoside-Diphosphate Kinase (ATP:dGDP) | ATP + dGDP <=> ADP + dGTP | cytosol | 2.7.4.6 | HMPREF9493_RS15905 or WP_002381321.1 | -
NTPTP1: Nucleoside triphosphate tripolyhydrolase | dGTP + Water => Deoxyguanosine + triphosphate(5-) | cytosol | 3.1.5.1 | WP_002369181.1 | -
r0456: ATP:Deoxyguanosine 5-Phosphotransferase | ATP + Deoxyguanosine => ADP + dGMP + proton | cytosol | 2.7.1.113 | ((HMPREF9493_RS05870 or WP_002355594.1) and HMPREF9493_RS05870) or HMPREF9493_RS05870 | -
NTD8: 5-Nucleotidase (dGMP) | dGMP + Water => Deoxyguanosine + hydrogenphosphate | cytosol | 3.1.3.5, 3.1.3.89 | WP_002386325.1 or HMPREF9493_RS17195 | -
ADK2: adenylate kinase (Inorganic triphosphate) | AMP + triphosphate(5-) <=> ADP + Diphosphate | cytosol | 2.7.4.3 | HMPREF9493_RS05010 or WP_002356223.1 | -
RNDR4: Ribonucleoside-Diphosphate Reductase (UDP) | Reduced thioredoxin + UDP => dUDP + Water + Oxidized thioredoxin | cytosol | 1.17.4.1 | HMPREF9493_RS16675 and HMPREF9493_RS16670 and (HMPREF9493_RS16680 or HMPREF9493_RS09265) | -
RNTR1: ribonucleoside-triphosphate reductase (ATP) | ATP + Reduced thioredoxin => dATP + Water + Oxidized thioredoxin | cytosol | 1.17.4.2 | HMPREF9493_RS18065 | -
RNTR2: ribonucleoside-triphosphate reductase (GTP) | GTP + Reduced thioredoxin => dGTP + Water + Oxidized thioredoxin | cytosol | 1.17.4.2 | HMPREF9493_RS18065 | -
TMDK1: Thymidine Kinase (ATP:Thymidine) | ATP + Thymidine => ADP + dTMP + proton | cytosol | 2.7.1.145, 2.7.1.21 | WP_002356618.1 or HMPREF9493_RS14195 | -
UMPK: UMP Kinase | ATP + UMP <=> ADP + UDP | cytosol | 2.7.4.14, 2.7.4.22, 2.7.4.4 | (HMPREF9493_RS05010 or WP_002356223.1) or (HMPREF9493_RS14005 or WP_002389817.1 or HMPREF9493_RS13000 or WP_002354915.1) | -
ADSS: Adenylosuccinate Synthase | L-aspartate + GTP + IMP => N6-(1,2-Dicarboxyethyl)-AMP + GDP + 2 proton + hydrogenphosphate | cytosol | 6.3.4.4 | 749490.3.2952.peg | -
CYTDK3: ITPcytidine 5-phosphotransferase | Cytidine + ITP(3-) => CMP + proton + IDP(3-) | cytosol | 2.7.4.14 | HMPREF9493_RS09560 or WP_002357612.1 | -
NDPK9: Nucleoside-Diphosphate Kinase (ATP:IDP) | ATP + IDP(3-) <=> ADP + ITP(3-) | cytosol | 2.7.4.6 | HMPREF9493_RS15905 or WP_002381321.1 | -
DADA: Deoxyadenosine Deaminase | 2-deoxyadenosine + Water + proton => Deoxyinosine + Ammonium | cytosol | 3.5.4.4 | WP_002368573.1 or HMPREF9493_RS04760 | -
DADNK: Deoxyadenosine Kinase | ATP + 2-deoxyadenosine => ADP + dAMP(2-) + proton | cytosol | 2.7.1.145, 2.7.1.74, 2.7.1.76 | (WP_002355594.1 or HMPREF9493_RS05870) and HMPREF9493_RS05870 | -
NTD6: 5-Nucleotidase (dAMP) | dAMP(2-) + Water => 2-deoxyadenosine + hydrogenphosphate | cytosol | 3.1.3.5, 3.1.3.89 | HMPREF9493_RS17195 or WP_002386325.1 | -
GK1: Guanylate Kinase (GMP:ATP) | ATP + GMP <=> ADP + GDP | cytosol | 2.7.4.8 | (WP_002389817.1 or HMPREF9493_RS14005 or WP_002354915.1 or HMPREF9493_RS13000) or (WP_002389817.1 or HMPREF9493_RS14005 or WP_002354915.1 or HMPREF9493_RS13000) | -
GMPR: GMP Reductase | GMP + 2 proton + Nicotinamide adenine dinucleotide phosphate - reduced => IMP + Nicotinamide adenine dinucleotide phosphate + Ammonium | cytosol | 1.7.1.7 | 749490.3.504.peg | -
IMPD: IMP Dehydrogenase | Water + IMP + Nicotinamide adenine dinucleotide => proton + Nicotinamide adenine dinucleotide - reduced + Xanthosine 5-phosphate | cytosol | 1.1.1.205 | 749490.3.1583_19.peg or 749490.3.220_19.peg | -
GMPS2: GMP Synthase | ATP + L-glutamine + Water + Xanthosine 5-phosphate => AMP + L-glutamate + GMP + 2 proton + Diphosphate | cytosol | 6.3.5.2 | 749490.3.2897_17.peg | -
NTD9: 5-Nucleotidase (GMP) | GMP + Water => Guanosine + hydrogenphosphate | cytosol | 3.1.3.5 | HMPREF9493_RS17195 or WP_002386325.1 | -
GNNUC: Guanosine ribohydrolase | Guanosine + Water => Guanine + D-ribose | cytosol | 3.2.2.1 | HMPREF9493_RS11625 or WP_002368899.1 | -
NTD10: 5-Nucleotidase (XMP) | Water + Xanthosine 5-phosphate => hydrogenphosphate + xanthosine | cytosol | 3.1.3.5 | WP_002386325.1 or HMPREF9493_RS17195 | -
XTSNH: Xanthosine hydrolase | Water + xanthosine => D-ribose + Xanthine | cytosol | 3.2.2.8 | HMPREF9493_RS11625 or WP_002368899.1 | -